# Cardiolipin Biosynthesis CL(i-15:0/i-21:0/22:0/24:0) (PW510107)

Organism: Homo sapiens
Category: Metabolic

## Description
Cardiolipin (CL) is an important component of the inner mitochondrial membrane where it constitutes about 20% of the total lipid composition. It is essential for the optimal function of numerous enzymes that are involved in mitochondrial energy metabolism (Wikipedia). Cardiolipin biosynthesis occurs mainly in the mitochondria, but there also exists an alternative synthesis route for CDP-diacylglycerol that takes place in the endoplasmic reticulum. This second route may supplement this pathway. All membrane-localized enzymes are coloured dark green in the image. First, dihydroxyacetone phosphate (or glycerone phosphate) from glycolysis is used by the cytosolic enzyme glycerol-3-phosphate dehydrogenase [NAD(+)] to synthesize sn-glycerol 3-phosphate. Second, the mitochondrial outer membrane enzyme glycerol-3-phosphate acyltransferase esterifies an acyl-group to the sn-1 position of sn-glycerol 3-phosphate to form 1-acyl-sn-glycerol 3-phosphate (lysophosphatidic acid or LPA). Third, the enzyme 1-acyl-sn-glycerol-3-phosphate acyltransferase converts LPA into phosphatidic acid (PA or 1,2-diacyl-sn-glycerol 3-phosphate) by esterifying an acyl-group to the sn-2 position of the glycerol backbone. PA is then transferred to the inner mitochondrial membrane to continue cardiolipin synthesis. Fourth, magnesium-dependent phosphatidate cytidylyltransferase catalyzes the conversion of PA into CDP-diacylglycerol. Fifth, CDP-diacylglycerol--glycerol-3-phosphate 3-phosphatidyltransferase synthesizes phosphatidylglycerophosphate (PGP). Sixth, phosphatidylglycerophosphatase and protein-tyrosine phosphatase dephosphorylates PGP to form phosphatidylglycerol (PG). Last, cardiolipin synthase catalyzes the synthesis of cardiolipin by transferring a phosphatidyl group from a second CDP-diacylglycerol to PG. It requires a divalent metal cation cofactor.

## Reactions among these elements
1. Dihydroxyacetone phosphate + NADH => Glycerol 3-phosphate + NAD; enzyme: Glycerol-3-phosphate dehydrogenase [NAD(+)], cytoplasmic (GPD1)
2. Isopentadecanoyl-CoA + Glycerol 3-phosphate => Coenzyme A + LysoPA(i-15:0/0:0); enzyme: Glycerol-3-phosphate acyltransferase

## Proteins
Glycerol-3-phosphate dehydrogenase [NAD(+)], cytoplasmic (GPD1, P21695); 1-Acyl-sn-glycerol-3-phosphate acyltransferase epsilon (AGPAT5, Q9NUQ2); Phosphatidate cytidylyltransferase 2 (CDS2, O95674); CDP-diacylglycerol--glycerol-3-phosphate 3-phosphatidyltransferase, mitochondrial (PGS1, Q32NB8); Phosphatidylglycerophosphatase and protein-tyrosine phosphatase 1 (PTPMT1, Q8WUK0); Cardiolipin synthase (CRLS1, Q9UJA2); Glycerol-3-phosphate acyltransferase

## Genes in the diagram
GPAM

## Metabolites
CDP-DG(22:0/24:0); CDP-DG(i-15:0/i-21:0); Coenzyme A; Cytidine monophosphate; Cytidine triphosphate; Dihydroxyacetone phosphate; Glycerol 3-phosphate; Hydrogen Ion; Isoheneicosanoyl-CoA; Isopentadecanoyl-CoA; LysoPA(i-15:0/0:0); NAD; NADH; PG(16:0/16:0); Phosphate; Pyrophosphate; Water

## References
PMID 16678169, PMID 21173190, PMID 22409430, PMID 16460752